438033.10 (emmamglass/ProbioticsAndWomensHealth): Glycerophospholipid metabolism
Organism: Ruminococcus gauvreauii
12 reactions and 22 genes.
The model file names no subsystems; reactions are grouped by the subsystem or pathway that their identifiers have in BiGG, VMH, KEGG or MetaCyc, so a group may be only a fragment of its pathway.
Identifiers like lil:LA_2616 are KEGG genes, often of other species, which seem to stand in for this genome's matching genes.

1. Phsophatidyl-L-serine carboxy-lyase, EC 4.1.1.65
   ps_BS + H+ <=> Phosphatidylethanolamine + CO2  (cytosol)
   Genes: lil:LA_2616 or csci:HDCHBGLK_00172 or laj:A0128_11655

2. cardiolipin synthase, EC 2.7.8.-
   2 Phosphatidylglycerol <=> Cardiolipin + Glycerol  (cytosol)
   Genes: anr:Ana3638_18280 or hebr:AEBR_0066 or cso:CLS_27320

3. Cdp-Diacylglycerol:Phosphatidylglycerol 3-Phosphatidyltransferase, EC 2.7.8.-
   CDP-diacylglycerol + Phosphatidylglycerol <=> Cardiolipin + CMP + H+  (cytosol)
   Genes: rgn:RGna_03070

4. Glycerophosphodiester phosphodiesterase (Glycerophosphoethanolamine), EC 3.1.4.2, 3.1.4.46
   Glycerophosphoethanolamine + H2O => H+ + Glycerol-3-phosphate + Aminoethanol  (cytosol)
   Genes: cdf:CD630_16660 or byl:A4V09_03500 or pjd:Pjdr2_3138 or ppm:PPSC2_22640

5. CTP:sn-glycerol-3-phosphate cytidylyltransferase, EC 2.7.7.39
   CTP + Glycerol-3-phosphate <=> CDPglycerol + PPi  (cytosol)
   Genes: blab:EYS05_16960 or cls:CXIVA_01280

6. RXN-6841, EC 1.1.5.3, 1.1.99.5
   FAD + Glycerol-3-phosphate <=> FADH2 + Glycerone-phosphate  (cytosol)
   Genes: blau:DQQ01_11385

7. 1.1.1.8-RXN, EC 1.1.1.94
   NAD + Glycerol-3-phosphate <=> NADH + H+ + Glycerone-phosphate  (cytosol)
   Genes: rob:CK5_28760

8. Glycerol-3-Phosphate Dehydrogenase (Nad(P)+)-(Nadp), EC 1.1.1.94
   NADP + Glycerol-3-phosphate <=> NADPH + H+ + Glycerone-phosphate  (cytosol)
   Genes: rob:CK5_28760

9. CDPdiacylglycerol:sn-glycerol-3-phosphate 3-phosphatidyltransferase, EC 2.7.8.5
   Glycerol-3-phosphate + CDP-diacylglycerol <=> Phosphatidylglycerophosphate + CMP + H+  (cytosol)
   Genes: byl:A4V09_07845

10. Ethanolamine Ammonia-Lyase (Acetaldehyde-Forming), EC 4.3.1.7
   Aminoethanol => NH3 + Acetaldehyde  (cytosol)
   Genes: blau:DQQ01_02420 or blau:DQQ01_02410 or abut:Ami103574_14595 or amij:EQM06_11400 or acel:acsn021_25490

11. Sn-Glycero-3-Phosphocholine Glycerophosphohydrolase, EC 3.1.4.2, 3.1.4.46
   Glycerophosphocholine + H2O => Choline + H+ + Glycerol-3-phosphate  (cytosol)
   Genes: cdf:CD630_16660 or byl:A4V09_03500 or pjd:Pjdr2_3138 or ppm:PPSC2_22640

12. CTP:phosphatidate cytidyltransferase, EC 2.7.7.41
   CTP + 1,2-diacyl-sn-glycerol 3-phosphate <=> PPi + CDP-diacylglycerol  (cytosol)
   Genes: rob:CK5_30110